One subsystem of Path2Models BMID000000140513, a genome-scale metabolic model of Sus scrofa: 3 reactions and 9 genes.
The model assigns no subsystems; reactions are grouped by the KEGG pathway of their KEGG reaction, so a group may be only a fragment of its pathway. Arrows are two-way because the pipeline did not curate directions.

reaction | equation | compartment | EC | gene rule | PMID
ATP:D-glucose 6-phosphotransferase | H(+) + beta-D-glucose 6-phosphate(2-) + ADP ⇌ ATP + D-glucopyranose | intracellular | 2.7.1.1, 2.7.1.2 | HK1 or HKDC1 or HK3 or HK2 or GCK | -
1D-myo-Inositol 3-phosphate phosphohydrolase | H2O + 1D-myo-inositol 3-phosphate(2-) ⇌ myo-inositol + phosphate | intracellular | 3.1.3.25 | BPNT2 or IMPA2 or IMPA1 | -
dTDPglucose 4,6-hydro-lyase | H2O + dTDP-4-dehydro-6-deoxy-alpha-D-glucose ⇌ dTDP-alpha-D-glucose | intracellular | 4.2.1.46 | TGDS | -

Genes: HK1, HKDC1, HK3, HK2, GCK, BPNT2, IMPA2, IMPA1, TGDS

Subsystem: Streptomycin biosynthesis